Glycolysis / Gluconeogenesis in Ligilactobacillus salivarius
Subsystem of Lactobacillus salivarius strain DSM 20492 (Tjmoutinho/Lactobacillus), a genome-scale metabolic model of Ligilactobacillus salivarius. It holds 21 reactions and 29 genes.
The model file names no subsystems; reactions are grouped by the subsystem or pathway that their identifiers have in BiGG, VMH, KEGG or MetaCyc, so a group may be only a fragment of its pathway.

- ATP + Oxaloacetate → ADP + CO2 + Phosphoenolpyruvate in the cytosol. ATP:oxaloacetate carboxy-lyase (transphosphorylating;phosphoenolpyruvate-forming) (EC 4.1.1.49), encoded by 1624__SBML_DOT;SBML_DOT__peg_._967.
- Oxaloacetate + ITP ⇌ CO2 + Phosphoenolpyruvate + IDP in the cytosol. ITP:oxaloacetate carboxy-lyase (adding ITP; phosphoenolpyruvate-forming) (EC 4.1.1.32), encoded by 1624__SBML_DOT;SBML_DOT__peg_._1196.
- ATP + Pyruvate ⇌ ADP + Phosphoenolpyruvate + H+ in the cytosol. ATP:pyruvate 2-O-phosphotransferase (EC 2.7.1.40), encoded by 1624__SBML_DOT;SBML_DOT__peg_._1405.
- 2-Phospho-D-glycerate ⇌ H2O + Phosphoenolpyruvate in the cytosol. 2-phospho-D-glycerate hydro-lyase (phosphoenolpyruvate-forming) (EC 4.2.1.11), encoded by 1624__SBML_DOT;SBML_DOT__peg_._1679.
- NAD + Phosphate + Glyceraldehyde3-phosphate ⇌ NADH + H+ + 1,3-Bisphospho-D-glycerate in the cytosol. D-Glyceraldehyde-3-phosphate:NAD+ oxidoreductase(phosphorylating) (EC 1.2.1.12, 1.2.1.59), encoded by 1624__SBML_DOT;SBML_DOT__peg_._1682.
- ATP + 3-Phosphoglycerate ⇌ ADP + 1,3-Bisphospho-D-glycerate in the cytosol. ATP:3-phospho-D-glycerate 1-phosphotransferase (EC 2.7.2.3), encoded by 1624__SBML_DOT;SBML_DOT__peg_._1681.
- H+ + 1,3-Bisphospho-D-glycerate ⇌ DPG in the cytosol. 3-phospho-D-glycerate 1,2-phosphomutase (EC 5.4.2.1, 5.4.2.4), encoded by 1624__SBML_DOT;SBML_DOT__peg_._1692.
- Oxaloacetate + GTP → CO2 + GDP + Phosphoenolpyruvate in the cytosol. GTP:oxaloacetate carboxy-lyase (adding GTP;phosphoenolpyruvate-forming) (EC 4.1.1.32), encoded by 1624__SBML_DOT;SBML_DOT__peg_._1196.
- NAD + L-Lactate ⇌ NADH + Pyruvate + H+ in the cytosol. (S)-Lactate:NAD+ oxidoreductase (EC 1.1.1.27), encoded by (1624__SBML_DOT;SBML_DOT__peg_._1235 or 1624__SBML_DOT;SBML_DOT__peg_._304 or 1624__SBML_DOT;SBML_DOT__peg_._90) or (1624__SBML_DOT;SBML_DOT__peg_._1235 or 1624__SBML_DOT;SBML_DOT__peg_._304 or 1624__SBML_DOT;SBML_DOT__peg_._90).
- Pyruvate + TPP + H+ → CO2 + 2-Hydroxyethyl-ThPP in the cytosol. pyruvate:thiamin diphosphate acetaldehydetransferase (decarboxylating) (EC 1.2.4.1, 2.2.1.6, 4.1.1.1), encoded by 1624__SBML_DOT;SBML_DOT__peg_._815 or (1624__SBML_DOT;SBML_DOT__peg_._782 and 1624__SBML_DOT;SBML_DOT__peg_._783).
- Lipoamide + 2-Hydroxyethyl-ThPP ⇌ TPP + S-Acetyldihydrolipoamide in the cytosol. 2-(alpha-Hydroxyethyl)thiamine diphosphate:lipoamide (EC 1.2.4.1), encoded by 1624__SBML_DOT;SBML_DOT__peg_._782 and 1624__SBML_DOT;SBML_DOT__peg_._783.
- Acetyl-CoA + Dihydrolipoamide ⇌ CoA + S-Acetyldihydrolipoamide in the cytosol. acetyl-CoA:enzyme N6-(dihydrolipoyl)lysine S-acetyltransferase (EC 2.3.1.12), encoded by 1624__SBML_DOT;SBML_DOT__peg_._784.
- Glyceraldehyde3-phosphate ⇌ Glycerone-phosphate in the cytosol. D-glyceraldehyde-3-phosphate aldose-ketose-isomerase (EC 5.3.1.1), encoded by 1624__SBML_DOT;SBML_DOT__peg_._1680.
- 2 H+ + 2 Glucose-1-phosphate ⇌ D-Glucose + alpha-D-glucose-1,6-biphosphate in the cytosol. D-Glucose-1-phosphate:D-glucose-1-phosphate 6-phosphotransferase (EC 2.7.1.41), encoded by 1624__SBML_DOT;SBML_DOT__peg_._464.
- D-Glucose ⇌ beta-D-Glucose in the cytosol. D-glucose 1-epimerase (EC 5.1.3.3), encoded by 1624__SBML_DOT;SBML_DOT__peg_._1780 or 1624__SBML_DOT;SBML_DOT__peg_._206.
- ATP + beta-D-Glucose ⇌ ADP + H+ + beta-D-Glucose 6-phosphate in the cytosol. ATP:beta-D-glucose 6-phosphotransferase (EC 2.7.1.1, 2.7.1.2), encoded by 1624__SBML_DOT;SBML_DOT__peg_._1137.
- beta-D-Glucose 6-phosphate ⇌ D-fructose-6-phosphate in the cytosol. beta-D-Glucose 6-phosphate ketol-isomerase (EC 5.3.1.9), encoded by 1624__SBML_DOT;SBML_DOT__peg_._1032.
- D-glucose-6-phosphate ⇌ beta-D-Glucose 6-phosphate in the cytosol. alpha-D-Glucose 6-phosphate ketol-isomerase (EC 5.1.3.15, 5.3.1.9), encoded by 1624__SBML_DOT;SBML_DOT__peg_._1032.
- 2-Phospho-D-glycerate ⇌ 3-Phosphoglycerate in the cytosol. 2-Phospho-D-glycerate 2,3-phosphomutase (EC 5.4.2.1, 5.4.2.11, 5.4.2.12), encoded by 1624__SBML_DOT;SBML_DOT__peg_._1754 or 1624__SBML_DOT;SBML_DOT__peg_._201 or 1624__SBML_DOT;SBML_DOT__peg_._214 or 1624__SBML_DOT;SBML_DOT__peg_._395.
- NAD + Ethanol ⇌ NADH + H+ + Acetaldehyde in the cytosol. Ethanol:NAD+ oxidoreductase (EC 1.1.1.1, 1.1.1.71), encoded by (1624__SBML_DOT;SBML_DOT__peg_._408 or 1624__SBML_DOT;SBML_DOT__peg_._474 or 1624__SBML_DOT;SBML_DOT__peg_._654 or 1624__SBML_DOT;SBML_DOT__peg_._687) or (1624__SBML_DOT;SBML_DOT__peg_._408 or 1624__SBML_DOT;SBML_DOT__peg_._474 or 1624__SBML_DOT;SBML_DOT__peg_._654 or 1624__SBML_DOT;SBML_DOT__peg_._687).
- Glucose-1-phosphate ⇌ D-glucose-6-phosphate in the cytosol. alpha-D-Glucose 1-phosphate 1,6-phosphomutase (EC 5.4.2.2, 5.4.2.5), encoded by 1624__SBML_DOT;SBML_DOT__peg_._1778.

Genes: 1624__SBML_DOT;SBML_DOT__peg_._967, 1624__SBML_DOT;SBML_DOT__peg_._782, 1624__SBML_DOT;SBML_DOT__peg_._783, 1624__SBML_DOT;SBML_DOT__peg_._1196, 1624__SBML_DOT;SBML_DOT__peg_._1405, 1624__SBML_DOT;SBML_DOT__peg_._1682, 1624__SBML_DOT;SBML_DOT__peg_._1032, 1624__SBML_DOT;SBML_DOT__peg_._1235, 1624__SBML_DOT;SBML_DOT__peg_._304, 1624__SBML_DOT;SBML_DOT__peg_._90, 1624__SBML_DOT;SBML_DOT__peg_._1680, 1624__SBML_DOT;SBML_DOT__peg_._784, 1624__SBML_DOT;SBML_DOT__peg_._1137, 1624__SBML_DOT;SBML_DOT__peg_._464, 1624__SBML_DOT;SBML_DOT__peg_._1681, 1624__SBML_DOT;SBML_DOT__peg_._1754, 1624__SBML_DOT;SBML_DOT__peg_._201, 1624__SBML_DOT;SBML_DOT__peg_._214, 1624__SBML_DOT;SBML_DOT__peg_._395, 1624__SBML_DOT;SBML_DOT__peg_._408, 1624__SBML_DOT;SBML_DOT__peg_._474, 1624__SBML_DOT;SBML_DOT__peg_._654, 1624__SBML_DOT;SBML_DOT__peg_._687, 1624__SBML_DOT;SBML_DOT__peg_._815, 1624__SBML_DOT;SBML_DOT__peg_._1679, 1624__SBML_DOT;SBML_DOT__peg_._1692, 1624__SBML_DOT;SBML_DOT__peg_._1778, 1624__SBML_DOT;SBML_DOT__peg_._1780, 1624__SBML_DOT;SBML_DOT__peg_._206